Fructose and mannose metabolism in Dorea longicatena DSM 13814
Subsystem of AGORA 1.03 Dorea longicatena DSM 13814, a genome-scale metabolic model of Dorea longicatena DSM 13814. It holds 4 reactions and 5 genes.

reaction | equation | compartment | EC | gene rule | PMID
FBA2: D-Fructose 1-Phosphate D-Glyceraldehyde-3-Phosphate-Lyase | D-Fructose 1-phosphate ⇌ Dihydroxyacetone phosphate + D-Glyceraldehyde | cytosol | 4.1.2.13 | 411462.6.peg.1989 or 411462.6.peg.2309 | -
HEX7: Hexokinase (D-Fructose:ATP) | ATP + D-Fructose → ADP + D-Fructose 6-phosphate + H+ | cytosol | 2.7.1.1, 2.7.1.4 | 411462.6.peg.2705 | -
F6PE4PL: D-Fructose-6-phosphate D-erythrose-4-phosphate-lyase | D-Fructose 6-phosphate + phosphate → Acetyl phosphate + D-Erythrose 4-phosphate + H2O | cytosol | - | 411462.6.peg.1693 | -
PMANM: Phosphomannomutase | D-Mannose 1-phosphate ⇌ D-Mannose 6-phosphate | cytosol | 5.4.2.8 | 411462.6.peg.2316 | -